One subsystem of azospira_genomic (mishakula-group/community_sampling), a genome-scale metabolic model of an organism or community that the file does not name: 3 reactions.
The model file names no subsystems; reactions are grouped by the subsystem or pathway that their identifiers have in BiGG, VMH, KEGG or MetaCyc, so a group may be only a fragment of its pathway.

1. ATP:D-fructose 6-phosphotransferase, EC 2.7.1.4
   ATP0 [oryzae_c] + D-Fructose0 [oryzae_c] + 0.01 oryzae_rxn00547_oryzae_c0_oryzae_c upper bound [fraction_reaction] -> H+0 [oryzae_c] + ADP0 [oryzae_c] + D-fructose-6-phosphate0 [oryzae_c]

2. ATP:D-fructose 6-phosphotransferase, EC 2.7.1.4
   ATP0 [oryzae_c] + D-Fructose0 [oryzae_c] + 0.01 oryzae_rxn15081_oryzae_c0_oryzae_c upper bound [fraction_reaction] -> H+0 [oryzae_c] + ADP0 [oryzae_c] + beta-D-Fructose 6-phosphate0 [oryzae_c]

3. ATP:D-fructose 6-phosphotransferase, EC 2.7.1.4
   ATP0 [oryzae_c] + beta-D-Fructose0 [oryzae_c] + 0.01 oryzae_rxn15435_oryzae_c0_oryzae_c upper bound [fraction_reaction] -> H+0 [oryzae_c] + ADP0 [oryzae_c] + beta-D-Fructose 6-phosphate0 [oryzae_c]

Subsystem: mannitol cycle